Fatty acid activation in an organism or community that the file does not name
Subsystem of NL_bin_2_pep (JianfengLiu1/Biohydrogen_GEMs_iMeta), a genome-scale metabolic model of an organism or community that the file does not name. It holds 3 reactions and 3 genes.
The model file names no subsystems; reactions are grouped by the subsystem or pathway that their identifiers have in BiGG, VMH, KEGG or MetaCyc, so a group may be only a fragment of its pathway.

1. Fatty acid  CoA ligase  hexadecanoate (FACOAL160), EC 6.2.1.3
   ATP + CoA + Hexadecanoate (n-C16:0) -> AMP + Palmitoyl-CoA (n-C16:0CoA) + Diphosphate  (cytosol)
   Genes: NL_bin_2_GM000452 or NL_bin_2_GM001193 or NL_bin_2_GM002083

2. Fatty acid  CoA ligase  hexadecenoate (FACOAL161)
   ATP + CoA + Hexadecenoate (n-C16:1) -> AMP + Hexadecenoyl-CoA (n-C16:1CoA) + Diphosphate  (cytosol)
   Genes: NL_bin_2_GM001193 or NL_bin_2_GM002083

3. Fatty acid  CoA ligase  octadecenoate (FACOAL181)
   ATP + CoA + Octadecenoate (n-C18:1) -> AMP + Octadecenoyl-CoA (n-C18:1CoA) + Diphosphate  (cytosol)
   Genes: NL_bin_2_GM001193 or NL_bin_2_GM002083

Genes: NL_bin_2_GM000452, NL_bin_2_GM001193, NL_bin_2_GM002083